Cardiolipin Biosynthesis CL(18:1(9Z)/18:1(9Z)/18:2(9Z,12Z)/20:0) (SMP0084769, PW085787)

Organism: Caenorhabditis elegans
Category: Metabolic

Summary:
Cardiolipin (CL) is an important component of the inner mitochondrial membrane where it constitutes about 20% of the total lipid composition. It is essential for the optimal function of numerous enzymes that are involved in mitochondrial energy metabolism (Wikipedia). Cardiolipin biosynthesis occurs mainly in the mitochondria, but there also exists an alternative synthesis route for CDP-diacylglycerol that takes place in the endoplasmic reticulum. This second route may supplement this pathway. All membrane-localized enzymes are coloured dark green in the image. First, dihydroxyacetone phosphate (or glycerone phosphate) from glycolysis is used by the cytosolic enzyme glycerol-3-phosphate dehydrogenase [NAD(+)] to synthesize sn-glycerol 3-phosphate. Second, the mitochondrial outer membrane enzyme glycerol-3-phosphate acyltransferase esterifies an acyl-group to the sn-1 position of sn-glycerol 3-phosphate to form 1-acyl-sn-glycerol 3-phosphate (lysophosphatidic acid or LPA). Third, the enzyme 1-acyl-sn-glycerol-3-phosphate acyltransferase converts LPA into phosphatidic acid (PA or 1,2-diacyl-sn-glycerol 3-phosphate) by esterifying an acyl-group to the sn-2 position of the glycerol backbone. PA is then transferred to the inner mitochondrial membrane to continue cardiolipin synthesis. Fourth, magnesium-dependent phosphatidate cytidylyltransferase catalyzes the conversion of PA into CDP-diacylglycerol. Fifth, CDP-diacylglycerol--glycerol-3-phosphate 3-phosphatidyltransferase synthesizes phosphatidylglycerophosphate (PGP). Sixth, phosphatidylglycerophosphatase and protein-tyrosine phosphatase dephosphorylates PGP to form phosphatidylglycerol (PG). Last, cardiolipin synthase catalyzes the synthesis of cardiolipin by transferring a phosphatidyl group from a second CDP-diacylglycerol to PG.

Reactions and transport:
1. NADH + Dihydroxyacetone phosphate + Hydrogen Ion => NAD + Glycerol 3-phosphate; enzyme: Glycerol-3-phosphate dehydrogenase [NAD(+)], cytoplasmic (gpdh-2)
2. Oleoyl-CoA + Glycerol 3-phosphate => Coenzyme A + LPA(18:1(9Z)/0:0); enzyme: Probable glycerol-3-phosphate acyltransferase, mitochondrial (acl-6)
3. LPA(18:1(9Z)/0:0) + Oleoyl-CoA => Coenzyme A + PA(18:1(9Z)/18:1(9Z)); enzyme: Putative 1-acyl-sn-glycerol-3-phosphate acyltransferase acl-1 (acl-1)
4. Transport: PA(18:1(9Z)/18:1(9Z)) [Mitochondrial Outer Membrane] => PA(18:1(9Z)/18:1(9Z)) [Mitochondrial Inner Membrane]
5. Cytidine triphosphate + PA(18:1(9Z)/18:1(9Z)) => CDP-DG(18:1(9Z)/18:1(9Z)) + Pyrophosphate; enzyme: Phosphatidate cytidylyltransferase (cdgs-1); EC 2.7.7.41
6. CDP-DG(18:1(9Z)/18:1(9Z)) + Glycerol 3-phosphate => Cytidine monophosphate + PGP(18:1(9Z)/18:1(9Z)); enzyme: CDP-diacylglycerol--glycerol-3-phosphate 3-phosphatidyltransferase (pgs-1); EC 2.7.8.5
7. Water + PGP(18:1(9Z)/18:1(9Z)) => PG(18:1(9Z)/18:1(9Z)) + Phosphate; enzyme: Uncharacterized protein (F13D11.3)
8. PG(18:1(9Z)/18:1(9Z)) + CDP-DG(18:2(9Z,12Z)/20:0) => Cytidine monophosphate + CL(18:1(9Z)/18:1(9Z)/18:2(9Z,12Z)/20:0); enzyme: Probable cardiolipin synthase (CMP-forming) (crls-1)

Linked pathways:
Glycolysis via Dihydroxyacetone phosphate

Proteins:
Probable glycerol-3-phosphate dehydrogenase 2 (gpdh-2, P34517); Probable cardiolipin synthase (CMP-forming) (crls-1, O01916); Uncharacterized protein (F13D11.3, Q19388); CDP-diacylglycerol--glycerol-3-phosphate 3-phosphatidyltransferase (pgs-1, Q9BL79); Phosphatidate cytidylyltransferase (cdgs-1, P53439); Putative 1-acyl-sn-glycerol-3-phosphate acyltransferase acl-1 (acl-1, Q93841); Probable glycerol-3-phosphate acyltransferase, mitochondrial (acl-6, Q22949)

Metabolites:
CDP-DG(18:1(9Z)/18:1(9Z)); CDP-DG(18:2(9Z,12Z)/20:0); CL(18:1(9Z)/18:1(9Z)/18:2(9Z,12Z)/20:0); Coenzyme A; Cytidine monophosphate; Cytidine triphosphate; Dihydroxyacetone phosphate; Glycerol 3-phosphate; Hydrogen Ion; LPA(18:1(9Z)/0:0); NAD; NADH; Oleoyl-CoA; PA(18:1(9Z)/18:1(9Z)); PG(18:1(9Z)/18:1(9Z)); PGP(18:1(9Z)/18:1(9Z)); Phosphate; Pyrophosphate; Water